Polyketide sugar unit biosynthesis - Escherichia coli W
KEGG pathway ell00523
Organism: Escherichia coli W (Prokaryotes > Bacteria > Enterobacteria > Escherichia)
Derived from the reference map by orthology, which does not show that the pathway is active here.
Class: Metabolism > Metabolism of terpenoids and polyketides

dTDP-L-Rha biosynthesis, Glc-1P => dTDP-L-Rha (module M00793, partly present):
Step 1: D-Glucose 1-phosphate => dTDP-glucose. dTTP + D-Glucose 1-phosphate <=> Diphosphate + dTDP-glucose (R02328, EC 2.7.7.24). Catalysed by glucose-1-phosphate thymidylyltransferase: rffH (WFL_19955).
Step 2: dTDP-glucose => dTDP-4-oxo-6-deoxy-D-glucose. dTDP-glucose <=> dTDP-4-oxo-6-deoxy-D-glucose + H2O (R06513, EC 4.2.1.46). Catalysed by dTDP-glucose 4,6-dehydratase: rffG (WFL_19950).
Step 3: dTDP-4-oxo-6-deoxy-D-glucose => dTDP-4-dehydro-beta-L-rhamnose. Reaction R06514. No gene is listed for this step.
Step 4: dTDP-4-dehydro-beta-L-rhamnose => dTDP-L-rhamnose. Reaction R02777. No gene is listed for this step.
